# Carbon metabolism - Escherichia coli B C3029
KEGG pathway ecob01200
Organism: Escherichia coli B C3029 (Prokaryotes > Bacteria > Enterobacteria > Escherichia)
The steps and any description are KEGG's general ones. This genome's genes are matched to them by orthology.
Class: Pathway map

Carbon metabolism is the most basic aspect of life. This map presents an overall view of central carbon metabolism, where the number of carbons is shown for each compound denoted by a circle, excluding a cofactor (CoA, CoM, THF, or THMPT) that is replaced by an asterisk. The map contains carbon utilization pathways of glycolysis (map00010), pentose phosphate pathway (map00030), and citrate cycle (map00020), and six known carbon fixation pathways (map00710 and map00720) as well as some pathways of methane metabolism (map00680). The six carbon fixation pathways are: (1) reductive pentose phosphate cycle (Calvin cycle) in plants and cyanobacteria that perform oxygenic photosynthesis, (2) reductive citrate cycle in photosynthetic green sulfur bacteria and some chemolithoautotrophs, (3) 3-hydroxypropionate bi-cycle in photosynthetic green nonsulfur bacteria, two variants of 4-hydroxybutyrate pathways in Crenarchaeota called (4) hydroxypropionate-hydroxybutyrate cycle and (5) dicarboxylate-hydroxybutyrate cycle, and (6) reductive acetyl-CoA pathway in methanogenic bacteria.

## Glycolysis (Embden-Meyerhof pathway), glucose => pyruvate (module M00001, complete in this genome)
1) alpha-D-Glucose => alpha-D-Glucose 6-phosphate. ATP + alpha-D-Glucose <=> ADP + alpha-D-Glucose 6-phosphate (R01786, EC 2.7.1.2). Catalysed by glucokinase: glk (C3029_16060).
2) alpha-D-Glucose 6-phosphate <=> D-Fructose 6-phosphate (R13199, EC 5.3.1.9). Catalysed by glucose-6-phosphate isomerase: pgi (C3029_01760).
3) D-Fructose 6-phosphate => D-Fructose 1,6-bisphosphate. ATP + D-Fructose 6-phosphate <=> ADP + D-Fructose 1,6-bisphosphate (R00756, EC 2.7.1.11). Catalysed by 6-phosphofructokinase 1: C3029_01200; 6-phosphofructokinase 2: C3029_12995.
4) D-Fructose 1,6-bisphosphate <=> Glycerone phosphate + D-Glyceraldehyde 3-phosphate (R01068, EC 4.1.2.13). Catalysed by fructose-bisphosphate aldolase, class II: C3029_18410; fructose-bisphosphate aldolase, class I: C3029_14640.
5) Glycerone phosphate <=> D-Glyceraldehyde 3-phosphate. D-Glyceraldehyde 3-phosphate <=> Glycerone phosphate (R01015, EC 5.3.1.1). Catalysed by triosephosphate isomerase (TIM): C3029_01215.
6) D-Glyceraldehyde 3-phosphate <=> 3-Phospho-D-glyceroyl phosphate. D-Glyceraldehyde 3-phosphate + Orthophosphate + NAD+ <=> 3-Phospho-D-glyceroyl phosphate + NADH + H+ (R01061, EC 1.2.1.12). Catalysed by glyceraldehyde 3-phosphate dehydrogenase (phosphorylating): C3029_11435, C3029_13300.
7) 3-Phospho-D-glyceroyl phosphate <=> 3-Phospho-D-glycerate. ATP + 3-Phospho-D-glycerate <=> ADP + 3-Phospho-D-glyceroyl phosphate (R01512, EC 2.7.2.3). Catalysed by phosphoglycerate kinase: C3029_18405.
8) 3-Phospho-D-glycerate <=> 2-Phospho-D-glycerate. 2-Phospho-D-glycerate <=> 3-Phospho-D-glycerate (R01518, EC 5.4.2.11, 5.4.2.12). Catalysed by 2,3-bisphosphoglycerate-dependent phosphoglycerate mutase: gpmA (C3029_07445); 2,3-bisphosphoglycerate-independent phosphoglycerate mutase: C3029_22195; 2,3-bisphosphoglycerate-dependent phosphoglycerate mutase: C3029_03360.
9) 2-Phospho-D-glycerate <=> Phosphoenolpyruvate. 2-Phospho-D-glycerate <=> Phosphoenolpyruvate + H2O (R00658, EC 4.2.1.11). Catalysed by enolase 1/2/3: eno (C3029_17830).
10) Phosphoenolpyruvate => Pyruvate. ATP + Pyruvate <=> ADP + Phosphoenolpyruvate (R00200, EC 2.7.1.40). Catalysed by pyruvate kinase: C3029_12745, C3029_13730.

## Citrate cycle (TCA cycle, Krebs cycle) (module M00009, complete in this genome)
1) Acetyl-CoA + Oxaloacetate <=> Citrate. Citrate + CoA <=> Acetyl-CoA + H2O + Oxaloacetate (R00351, EC 2.3.3.1, 2.3.3.5). Catalysed by citrate synthase: gltA (C3029_07235); 2-methylcitrate synthase: C3029_05260.
2) Citrate => Isocitrate. Citrate <=> cis-Aconitate + H2O (R01325, EC 4.2.1.3). Catalysed by aconitate hydratase: C3029_10815; aconitate hydratase 2 / 2-methylisocitrate dehydratase: C3029_04340. Then: Isocitrate <=> cis-Aconitate + H2O (R01900, EC 4.2.1.3). Catalysed by aconitate hydratase: C3029_10815; aconitate hydratase 2 / 2-methylisocitrate dehydratase: C3029_04340. Alternatively: Citrate <=> Isocitrate (R01324, EC 4.2.1.3). Catalysed by aconitate hydratase: C3029_10815; aconitate hydratase 2 / 2-methylisocitrate dehydratase: C3029_04340.
3) Isocitrate => 2-Oxoglutarate. Isocitrate + NADP+ <=> Oxalosuccinate + NADPH + H+ (R01899, EC 1.1.1.42). Catalysed by isocitrate dehydrogenase: C3029_10150. Then: Oxalosuccinate <=> 2-Oxoglutarate + CO2 (R00268, EC 1.1.1.42). Catalysed by isocitrate dehydrogenase: C3029_10150. Alternatively: Isocitrate + NADP+ <=> 2-Oxoglutarate + CO2 + NADPH + H+ (R00267, EC 1.1.1.42). Catalysed by isocitrate dehydrogenase: C3029_10150.
4) 2-Oxoglutarate + Enzyme N6-(lipoyl)lysine => [Dihydrolipoyllysine-residue succinyltransferase] S-succinyldihydrolipoyllysine. 2-Oxoglutarate + Thiamin diphosphate <=> 3-Carboxy-1-hydroxypropyl-ThPP + CO2 (R00621, EC 1.2.4.2). Catalysed by 2-oxoglutarate dehydrogenase E1 component: C3029_07270. Then: 3-Carboxy-1-hydroxypropyl-ThPP + Enzyme N6-(lipoyl)lysine <=> [Dihydrolipoyllysine-residue succinyltransferase] S-succinyldihydrolipoyllysine + Thiamin diphosphate (R03316, EC 1.2.4.2). Catalysed by 2-oxoglutarate dehydrogenase E1 component: C3029_07270. Alternatively: 2-Oxoglutarate + Enzyme N6-(lipoyl)lysine <=> [Dihydrolipoyllysine-residue succinyltransferase] S-succinyldihydrolipoyllysine + CO2 (R01700, EC 1.2.4.2). Catalysed by 2-oxoglutarate dehydrogenase E1 component: C3029_07270.
5) [Dihydrolipoyllysine-residue succinyltransferase] S-succinyldihydrolipoyllysine => Succinyl-CoA + Enzyme N6-(dihydrolipoyl)lysine. Succinyl-CoA + Enzyme N6-(dihydrolipoyl)lysine <=> CoA + [Dihydrolipoyllysine-residue succinyltransferase] S-succinyldihydrolipoyllysine (R02570, EC 2.3.1.61). Catalysed by 2-oxoglutarate dehydrogenase E2 component (dihydrolipoamide succinyltransferase): C3029_07275.
6) Enzyme N6-(dihydrolipoyl)lysine => Enzyme N6-(lipoyl)lysine. Enzyme N6-(dihydrolipoyl)lysine + NAD+ <=> Enzyme N6-(lipoyl)lysine + NADH + H+ (R07618, EC 1.8.1.4). Catalysed by dihydrolipoyl dehydrogenase: C3029_04330.
7) Succinyl-CoA <=> Succinate. ATP + Succinate + CoA <=> ADP + Orthophosphate + Succinyl-CoA (R00405, EC 6.2.1.5). Catalysed by succinyl-CoA synthetase alpha subunit: C3029_07285; succinyl-CoA synthetase beta subunit: sucC (C3029_07280).
8) Succinate <=> Fumarate. Quinone + Succinate <=> Hydroquinone + Fumarate (R02164, EC 1.3.5.1). Catalysed by succinate dehydrogenase flavoprotein subunit: sdhA (C3029_07255); succinate dehydrogenase iron-sulfur subunit: sdhB (C3029_07260); succinate dehydrogenase cytochrome b subunit: sdhC (C3029_07245); succinate dehydrogenase membrane anchor subunit: sdhD (C3029_07250); succinate dehydrogenase flavoprotein subunit: C3029_02470; succinate dehydrogenase iron-sulfur subunit: C3029_02465; succinate dehydrogenase subunit C: C3029_02460; succinate dehydrogenase subunit D: C3029_02455.
9) Fumarate <=> (S)-Malate. (S)-Malate <=> Fumarate + H2O (R01082, EC 4.2.1.2). Catalysed by fumarate hydratase, class I: C3029_02285, C3029_12410; fumarate hydratase, class II: fumC (C3029_12405).
10) (S)-Malate => Oxaloacetate. (S)-Malate + NAD+ <=> Oxaloacetate + NADH + H+ (R00342, EC 1.1.1.37). Catalysed by malate dehydrogenase: C3029_20165. Alternatively: (S)-Malate + Quinone <=> Oxaloacetate + Hydroquinone (R00361, EC 1.1.5.4). Catalysed by malate dehydrogenase (quinone): C3029_15240.

## Methylcitrate cycle (module M00982, complete in this genome)
1) Oxaloacetate + Propanoyl-CoA <=> 2-Methylcitrate. 2-Methylcitrate + CoA <=> Propanoyl-CoA + Oxaloacetate + H2O (R00931, EC 2.3.3.5). Catalysed by 2-methylcitrate synthase: C3029_05260.
2) 2-Methylcitrate => 2-Methyl-trans-aconitate. Reaction R11263. No gene is listed for this step.
3) 2-Methyl-trans-aconitate => (Z)-But-2-ene-1,2,3-tricarboxylate. Reaction R11264. No gene is listed for this step.
- Alternative to steps 2-3: 2-Methylcitrate => (Z)-But-2-ene-1,2,3-tricarboxylate. 2-Methylcitrate <=> (Z)-But-2-ene-1,2,3-tricarboxylate + H2O (R04424, EC 4.2.1.79). Catalysed by 2-methylcitrate dehydratase: prpD (C3029_05265).
4) (Z)-But-2-ene-1,2,3-tricarboxylate <=> (2S,3R)-3-Hydroxybutane-1,2,3-tricarboxylate. (2S,3R)-3-Hydroxybutane-1,2,3-tricarboxylate <=> (Z)-But-2-ene-1,2,3-tricarboxylate + H2O (R04425, EC 4.2.1.99). Catalysed by aconitate hydratase 2 / 2-methylisocitrate dehydratase: C3029_04340; aconitate hydratase A / 2-methylisocitrate dehydratase: C3029_10815.
5) (2S,3R)-3-Hydroxybutane-1,2,3-tricarboxylate <=> Succinate. (2S,3R)-3-Hydroxybutane-1,2,3-tricarboxylate <=> Pyruvate + Succinate (R00409, EC 4.1.3.30). Catalysed by isocitrate/methylisocitrate lyase: C3029_01710; methylisocitrate lyase: prpB (C3029_05255).
6) Succinate <=> Fumarate. Reaction R02164 (sdhA, sdhB, sdhC, sdhD, C3029_02470, C3029_02465, C3029_02460, C3029_02455), as in step 8 of module M00009.
7) Fumarate <=> (S)-Malate. Reaction R01082 (C3029_02285, C3029_12410, fumC), as in step 9 of module M00009.
8) (S)-Malate => Oxaloacetate. Reaction R00342 (C3029_20165), as in step 10 of module M00009. Alternatively: Reaction R00361 (C3029_15240), as in step 10 of module M00009.

## Pentose phosphate pathway, non-oxidative phase, fructose-6P => ribose-5P (module M00007, complete in this genome)
1) D-Fructose 6-phosphate + D-Glyceraldehyde 3-phosphate <=> D-Erythrose 4-phosphate + D-Xylulose 5-phosphate (R01067, EC 2.2.1.1). Catalysed by transketolase: C3029_16385, C3029_18365.
2) D-Erythrose 4-phosphate + D-Fructose 6-phosphate <=> Sedoheptulose 7-phosphate + D-Glyceraldehyde 3-phosphate. Sedoheptulose 7-phosphate + D-Glyceraldehyde 3-phosphate <=> D-Erythrose 4-phosphate + D-Fructose 6-phosphate (R08575, EC 2.2.1.2). Catalysed by transaldolase: C3029_03275, C3029_16380.
3) Sedoheptulose 7-phosphate + D-Glyceraldehyde 3-phosphate <=> D-Ribose 5-phosphate + D-Xylulose 5-phosphate (R01641, EC 2.2.1.1). Catalysed by transketolase: C3029_16385, C3029_18365.
4) D-Xylulose 5-phosphate <=> D-Ribulose 5-phosphate. D-Ribulose 5-phosphate <=> D-Xylulose 5-phosphate (R01529, EC 5.1.3.1). Catalysed by ribulose-phosphate 3-epimerase: C3029_20945.
5) D-Ribulose 5-phosphate <=> D-Ribose 5-phosphate. D-Ribose 5-phosphate <=> D-Ribulose 5-phosphate (R01056, EC 5.3.1.6). Catalysed by ribose 5-phosphate isomerase A: C3029_18465; ribose 5-phosphate isomerase B: C3029_02120.

## Glyoxylate cycle (module M00012, complete in this genome)
1) Acetyl-CoA + Oxaloacetate <=> Citrate. Reaction R00351 (gltA, C3029_05260), as in step 1 of module M00009.
2) Citrate => cis-Aconitate. Reaction R01325 (C3029_10815, C3029_04340), as in step 2 of module M00009.
3) cis-Aconitate => Isocitrate. Reaction R01900 (C3029_10815, C3029_04340), as in step 2 of module M00009.
4) Isocitrate => Glyoxylate. Isocitrate <=> Succinate + Glyoxylate (R00479, EC 4.1.3.1). Catalysed by isocitrate/methylisocitrate lyase: C3029_01710.
5) Acetyl-CoA + Glyoxylate <=> (S)-Malate. (S)-Malate + CoA <=> Acetyl-CoA + H2O + Glyoxylate (R00472, EC 2.3.3.9). Catalysed by malate synthase: C3029_01705, C3029_18830.
6) (S)-Malate <=> Oxaloacetate. Reaction R00342 (C3029_20165), as in step 10 of module M00009.

## Glycine cleavage system (module M00621, complete in this genome)
1) Glycine + Lipoylprotein <=> [Protein]-S8-aminomethyldihydrolipoyllysine + CO2 (R03425, EC 1.4.4.2). Catalysed by glycine cleavage system P protein (glycine dehydrogenase): C3029_18520.
2) [Protein]-S8-aminomethyldihydrolipoyllysine + Tetrahydrofolate <=> Dihydrolipoylprotein + 5,10-Methylenetetrahydrofolate + Ammonia (R04125, EC 2.1.2.10). Catalysed by glycine cleavage system T protein (aminomethyltransferase): gcvT (C3029_18510).
3) Dihydrolipoylprotein => Lipoylprotein. Dihydrolipoylprotein + NAD+ <=> Lipoylprotein + NADH + H+ (R03815, EC 1.8.1.4). Catalysed by dihydrolipoyl dehydrogenase: C3029_04330.
4) From the substrate of step 2: Glycine + Tetrahydrofolate => Ammonia + 5,10-Methylenetetrahydrofolate. Glycine + Tetrahydrofolate + NAD+ <=> 5,10-Methylenetetrahydrofolate + Ammonia + CO2 + NADH + H+ (R01221, EC 1.4.1.27). Catalysed by glycine cleavage system P protein (glycine dehydrogenase): C3029_18520; dihydrolipoyl dehydrogenase: C3029_04330; glycine cleavage system T protein (aminomethyltransferase): gcvT; glycine cleavage system H protein: C3029_18515.

## Serine biosynthesis, glycerate-3P => serine (module M00020, complete in this genome)
1) 3-Phospho-D-glycerate => 3-Phosphonooxypyruvate. 3-Phospho-D-glycerate + NAD+ <=> 3-Phosphonooxypyruvate + NADH + H+ (R01513, EC 1.1.1.95). Catalysed by D-3-phosphoglycerate dehydrogenase / 2-oxoglutarate reductase: C3029_18470.
2) 3-Phosphonooxypyruvate => O-Phospho-L-serine. O-Phospho-L-serine + 2-Oxoglutarate <=> 3-Phosphonooxypyruvate + L-Glutamate (R04173, EC 2.6.1.52). Catalysed by phosphoserine aminotransferase: C3029_08945.
3) O-Phospho-L-serine => L-Serine. O-Phospho-L-serine + H2O <=> L-Serine + Orthophosphate (R00582, EC 3.1.3.3). Catalysed by phosphoserine phosphatase: serB (C3029_03400).

## Pyruvate oxidation, pyruvate => acetyl-CoA (module M00307, complete in this genome)
1) Pyruvate + Thiamin diphosphate => 2-(alpha-Hydroxyethyl)thiamine diphosphate. Pyruvate + Thiamin diphosphate <=> 2-(alpha-Hydroxyethyl)thiamine diphosphate + CO2 (R00014, EC 1.2.4.1). Catalysed by pyruvate dehydrogenase E1 component: aceE (C3029_04320).
2) 2-(alpha-Hydroxyethyl)thiamine diphosphate + Enzyme N6-(lipoyl)lysine <=> [Dihydrolipoyllysine-residue acetyltransferase] S-acetyldihydrolipoyllysine + Thiamin diphosphate (R03270, EC 1.2.4.1). Catalysed by pyruvate dehydrogenase E1 component: aceE.
3) [Dihydrolipoyllysine-residue acetyltransferase] S-acetyldihydrolipoyllysine => Acetyl-CoA + Enzyme N6-(dihydrolipoyl)lysine. Acetyl-CoA + Enzyme N6-(dihydrolipoyl)lysine <=> CoA + [Dihydrolipoyllysine-residue acetyltransferase] S-acetyldihydrolipoyllysine (R02569, EC 2.3.1.12). Catalysed by pyruvate dehydrogenase E2 component (dihydrolipoyllysine-residue acetyltransferase): aceF (C3029_04325).
- Alternative to steps 1-3: Pyruvate => Acetyl-CoA. Pyruvate + CoA + NAD+ <=> Acetyl-CoA + CO2 + NADH + H+ (R00209, EC 1.2.1.104). Catalysed by pyruvate dehydrogenase E1 component: aceE; dihydrolipoyl dehydrogenase: C3029_04330; pyruvate dehydrogenase E2 component (dihydrolipoyllysine-residue acetyltransferase): aceF. Alternatively: 2 Reduced ferredoxin + Acetyl-CoA + CO2 + 2 H+ <=> 2 Oxidized ferredoxin + Pyruvate + CoA (R01196, EC 1.2.7.1). Catalysed by pyruvate-ferredoxin/flavodoxin oxidoreductase: C3029_11325. Alternatively: Pyruvate + CoA + Oxidized flavodoxin <=> Acetyl-CoA + CO2 + Reduced flavodoxin (R10866, EC 1.2.8.1). Catalysed by pyruvate-ferredoxin/flavodoxin oxidoreductase: C3029_11325.
4) Enzyme N6-(dihydrolipoyl)lysine => Enzyme N6-(lipoyl)lysine. Reaction R07618 (C3029_04330), as in step 6 of module M00009.

## Cysteine biosynthesis, serine => cysteine (module M00021, complete in this genome)
1) L-Serine => O-Acetyl-L-serine. L-Serine + Acetyl-CoA <=> O-Acetyl-L-serine + CoA (R00586, EC 2.3.1.30). Catalysed by serine O-acetyltransferase: cysE (C3029_22170).
2) O-Acetyl-L-serine + Hydrogen sulfide => L-Cysteine. O-Acetyl-L-serine + Hydrogen sulfide <=> L-Cysteine + Acetate (R00897, EC 2.5.1.47). Catalysed by cysteine synthase: C3029_16175.

## Phosphate acetyltransferase-acetate kinase pathway, acetyl-CoA => acetate (module M00579, complete in this genome)
1) Acetyl-CoA <=> Acetyl phosphate. Acetyl-CoA + Orthophosphate <=> CoA + Acetyl phosphate (R00230, EC 2.3.1.8). Catalysed by phosphate acetyltransferase: C3029_15670.
2) Acetyl phosphate <=> Acetate. ATP + Acetate <=> ADP + Acetyl phosphate (R00315, EC 2.7.2.1). Catalysed by acetate kinase: C3029_15665.

## Reductive pentose phosphate cycle (Calvin cycle) (module M00165, partly present)
1) CO2 + D-Ribulose 1,5-bisphosphate => 3-Phospho-D-glycerate. Reaction R00024. No gene is listed for this step.
2) 3-Phospho-D-glycerate <=> 3-Phospho-D-glyceroyl phosphate. Reaction R01512 (C3029_18405), as in step 7 of module M00001.
3) 3-Phospho-D-glyceroyl phosphate <=> D-Glyceraldehyde 3-phosphate. Reaction R01061 (C3029_11435, C3029_13300), as in step 6 of module M00001.
4) D-Glyceraldehyde 3-phosphate <=> Glycerone phosphate. Reaction R01015 (C3029_01215), as in step 5 of module M00001.
5) D-Glyceraldehyde 3-phosphate + Glycerone phosphate <=> D-Fructose 1,6-bisphosphate. Reaction R01068 (C3029_18410, C3029_14640), as in step 4 of module M00001.
6) D-Fructose 1,6-bisphosphate => D-Fructose 6-phosphate. D-Fructose 1,6-bisphosphate + H2O <=> D-Fructose 6-phosphate + Orthophosphate (R00762, EC 3.1.3.11). Catalysed by fructose-1,6-bisphosphatase II: C3029_01245, C3029_18385; fructose-1,6-bisphosphatase I: C3029_02860.
7) D-Fructose 6-phosphate + D-Glyceraldehyde 3-phosphate <=> D-Erythrose 4-phosphate + D-Xylulose 5-phosphate. Reaction R01067 (C3029_16385, C3029_18365), as in step 1 of module M00007.
8) D-Erythrose 4-phosphate + Glycerone phosphate => Sedoheptulose 1,7-bisphosphate. Sedoheptulose 1,7-bisphosphate <=> Glycerone phosphate + D-Erythrose 4-phosphate (R01829, EC 4.1.2.13). Catalysed by fructose-bisphosphate aldolase, class II: C3029_18410; fructose-bisphosphate aldolase, class I: C3029_14640.
9) From the product of step 7: D-Erythrose 4-phosphate + D-Fructose 6-phosphate <=> Sedoheptulose 7-phosphate + D-Glyceraldehyde 3-phosphate. Reaction R08575 (C3029_03275, C3029_16380), as in step 2 of module M00007.
10) From the product of step 8: Sedoheptulose 1,7-bisphosphate => Sedoheptulose 7-phosphate. Reaction R01845. No gene is listed for this step.
11) Sedoheptulose 7-phosphate + D-Glyceraldehyde 3-phosphate <=> D-Ribose 5-phosphate + D-Xylulose 5-phosphate. Reaction R01641 (C3029_16385, C3029_18365), as in step 3 of module M00007.
12) D-Ribose 5-phosphate <=> D-Ribulose 5-phosphate. Reaction R01056 (C3029_18465, C3029_02120), as in step 5 of module M00007.
13) From the product of step 11: D-Xylulose 5-phosphate <=> D-Ribulose 5-phosphate. Reaction R01529 (C3029_20945), as in step 4 of module M00007.
14) D-Ribulose 5-phosphate => D-Ribulose 1,5-bisphosphate. ATP + D-Ribulose 5-phosphate <=> ADP + D-Ribulose 1,5-bisphosphate (R01523, EC 2.7.1.19). Catalysed by phosphoribulokinase: C3029_20780.

## Pentose phosphate pathway (Pentose phosphate cycle) (module M00004, partly present)
1) beta-D-Glucose 6-phosphate => D-Glucono-1,5-lactone 6-phosphate. beta-D-Glucose 6-phosphate + NADP+ <=> D-Glucono-1,5-lactone 6-phosphate + NADPH + H+ (R02736, EC 1.1.1.363, 1.1.1.49). Catalysed by glucose-6-phosphate 1-dehydrogenase: C3029_13715. Alternatively: beta-D-Glucose 6-phosphate + NAD+ <=> D-Glucono-1,5-lactone 6-phosphate + NADH + H+ (R10907, EC 1.1.1.363). Catalysed by glucose-6-phosphate 1-dehydrogenase: C3029_13715.
2) D-Glucono-1,5-lactone 6-phosphate => 6-Phospho-D-gluconate. Reaction R02035. No gene is listed for this step.
3) 6-Phospho-D-gluconate => D-Ribulose 5-phosphate. 6-Phospho-D-gluconate + NADP+ <=> D-Ribulose 5-phosphate + CO2 + NADPH + H+ (R01528, EC 1.1.1.44). Catalysed by 6-phosphogluconate dehydrogenase: C3029_14300. Alternatively: 6-Phospho-D-gluconate + NAD+ <=> D-Ribulose 5-phosphate + CO2 + NADH + H+ (R10221, EC 1.1.1.343). Catalysed by 6-phosphogluconate dehydrogenase: C3029_14300.
4) D-Ribulose 5-phosphate <=> D-Xylulose 5-phosphate. Reaction R01529 (C3029_20945), as in step 4 of module M00007.
5) From the product of step 3: D-Ribulose 5-phosphate <=> D-Ribose 5-phosphate. Reaction R01056 (C3029_18465, C3029_02120), as in step 5 of module M00007.
6) D-Ribose 5-phosphate + D-Xylulose 5-phosphate <=> Sedoheptulose 7-phosphate + D-Glyceraldehyde 3-phosphate. Reaction R01641 (C3029_16385, C3029_18365), as in step 3 of module M00007.
7) Sedoheptulose 7-phosphate + D-Glyceraldehyde 3-phosphate <=> D-Erythrose 4-phosphate + D-Fructose 6-phosphate. Reaction R08575 (C3029_03275, C3029_16380), as in step 2 of module M00007.
8) D-Erythrose 4-phosphate + D-Xylulose 5-phosphate <=> D-Fructose 6-phosphate + D-Glyceraldehyde 3-phosphate. Reaction R01067 (C3029_16385, C3029_18365), as in step 1 of module M00007.
9) D-Fructose 6-phosphate <=> alpha-D-Glucose 6-phosphate. Reaction R13199 (pgi), as in step 2 of module M00001.
10) alpha-D-Glucose 6-phosphate <=> beta-D-Glucose 6-phosphate (R02739, EC 5.3.1.9). Catalysed by glucose-6-phosphate isomerase: pgi.

## Reductive citrate cycle (Arnon-Buchanan cycle) (module M00173, partly present)
1) Acetyl-CoA <=> Pyruvate. Reaction R01196 (C3029_11325), as in the alternative to steps 1-3 of module M00307. Alternatively: Reaction R10866 (C3029_11325), as in the alternative to steps 1-3 of module M00307.
2) Pyruvate => Phosphoenolpyruvate. ATP + Pyruvate + H2O <=> AMP + Phosphoenolpyruvate + Orthophosphate (R00199, EC 2.7.9.2). Catalysed by pyruvate, water dikinase: C3029_12885.
3) Phosphoenolpyruvate => Oxaloacetate. Orthophosphate + Oxaloacetate <=> H2O + Phosphoenolpyruvate + CO2 (R00345, EC 4.1.1.31). Catalysed by phosphoenolpyruvate carboxylase: C3029_01410.
4) Oxaloacetate <=> (S)-Malate. Reaction R00342 (C3029_20165), as in step 10 of module M00009.
5) (S)-Malate <=> Fumarate. Reaction R01082 (C3029_02285, C3029_12410, fumC), as in step 9 of module M00009.
6) Fumarate <=> Succinate. Reaction R02164 (sdhA, sdhB, sdhC, sdhD, C3029_02470, C3029_02465, C3029_02460, C3029_02455), as in step 8 of module M00009.
7) Succinate <=> Succinyl-CoA. Reaction R00405 (C3029_07285, sucC), as in step 7 of module M00009.
8) Succinyl-CoA <=> 2-Oxoglutarate. Reaction R01197. No gene is listed for this step.
9) 2-Oxoglutarate <=> Isocitrate. Reaction R00267 (C3029_10150), as in step 3 of module M00009.
10) Isocitrate => cis-Aconitate. Reaction R01900 (C3029_10815, C3029_04340), as in step 2 of module M00009.
11) cis-Aconitate => Citrate. Reaction R01325 (C3029_10815, C3029_04340), as in step 2 of module M00009.
12) Citrate => (3S)-Citryl-CoA. Reaction R01322. No gene is listed for this step.
13) (3S)-Citryl-CoA => Oxaloacetate + Acetyl-CoA. Reaction R00354. No gene is listed for this step.

## Semi-phosphorylative Entner-Doudoroff pathway, gluconate => glycerate-3P (module M00308, partly present)
1) D-Gluconic acid => 2-Dehydro-3-deoxy-D-gluconate. Reaction R01538. No gene is listed for this step.
2) 2-Dehydro-3-deoxy-D-gluconate => 2-Dehydro-3-deoxy-6-phospho-D-gluconate. ATP + 2-Dehydro-3-deoxy-D-gluconate <=> ADP + 2-Dehydro-3-deoxy-6-phospho-D-gluconate (R01541, EC 2.7.1.45). Catalysed by 2-dehydro-3-deoxygluconokinase: C3029_21680.
3) 2-Dehydro-3-deoxy-6-phospho-D-gluconate <=> D-Glyceraldehyde 3-phosphate + Pyruvate (R05605, EC 4.1.2.14). Catalysed by 2-dehydro-3-deoxyphosphogluconate aldolase / (4S)-4-hydroxy-2-oxoglutarate aldolase: C3029_13705.
4) D-Glyceraldehyde 3-phosphate <=> 3-Phospho-D-glyceroyl phosphate. Reaction R01061 (C3029_11435, C3029_13300), as in step 6 of module M00001.
5) 3-Phospho-D-glyceroyl phosphate <=> 3-Phospho-D-glycerate. Reaction R01512 (C3029_18405), as in step 7 of module M00001.

## Further reactions
- Acetyl-CoA => Malonyl-CoA. ATP + Acetyl-CoA + HCO3- <=> ADP + Orthophosphate + Malonyl-CoA (R00742, EC 6.4.1.2). Catalysed by acetyl-CoA carboxylase, biotin carboxylase subunit: C3029_20275; acetyl-CoA carboxylase carboxyl transferase subunit alpha: C3029_04695; acetyl-CoA carboxylase carboxyl transferase subunit beta: C3029_15765; acetyl-CoA carboxylase biotin carboxyl carrier protein: C3029_20270.
- 3-Hydroxypropionyl-CoA => Propenoyl-CoA. 3-Hydroxypropionyl-CoA <=> Propenoyl-CoA + H2O (R03045, EC 4.2.1.17). Catalysed by 3-hydroxyacyl-CoA dehydrogenase / enoyl-CoA hydratase / 3-hydroxybutyryl-CoA epimerase: fadJ (C3029_15885); 3-hydroxyacyl-CoA dehydrogenase / enoyl-CoA hydratase / 3-hydroxybutyryl-CoA epimerase / enoyl-CoA isomerase: fadB (C3029_00820).
- (R)-Methylmalonyl-CoA <=> Succinyl-CoA (R00833, EC 5.4.99.2). Catalysed by methylmalonyl-CoA mutase: C3029_18450.
- Crotonoyl-CoA <=> (S)-3-Hydroxybutanoyl-CoA. (S)-3-Hydroxybutanoyl-CoA <=> Crotonoyl-CoA + H2O (R03026, EC 4.2.1.150, 4.2.1.17). Catalysed by short-chain-enoyl-CoA hydratase: C3029_02730; 3-hydroxyacyl-CoA dehydrogenase / enoyl-CoA hydratase / 3-hydroxybutyryl-CoA epimerase: fadJ; 3-hydroxyacyl-CoA dehydrogenase / enoyl-CoA hydratase / 3-hydroxybutyryl-CoA epimerase / enoyl-CoA isomerase: fadB.
- (S)-3-Hydroxybutanoyl-CoA <=> Acetoacetyl-CoA. (S)-3-Hydroxybutanoyl-CoA + NAD+ <=> Acetoacetyl-CoA + NADH + H+ (R01975, EC 1.1.1.35). Catalysed by 3-hydroxyacyl-CoA dehydrogenase / enoyl-CoA hydratase / 3-hydroxybutyryl-CoA epimerase: fadJ; 3-hydroxyacyl-CoA dehydrogenase / enoyl-CoA hydratase / 3-hydroxybutyryl-CoA epimerase / enoyl-CoA isomerase: fadB.
- Acetoacetyl-CoA <=> Acetyl-CoA. 2 Acetyl-CoA <=> CoA + Acetoacetyl-CoA (R00238, EC 2.3.1.9). Catalysed by acetyl-CoA C-acetyltransferase: C3029_15305, C3029_18215.
- Glycine => L-Serine. 5,10-Methylenetetrahydrofolate + Glycine + H2O <=> Tetrahydrofolate + L-Serine (R00945, EC 2.1.2.1). Catalysed by glycine hydroxymethyltransferase: C3029_16845.
- (S)-Malate <=> Pyruvate. (S)-Malate + NAD+ <=> Pyruvate + CO2 + NADH + H+ (R00214, EC 1.1.1.38). Catalysed by malate dehydrogenase (oxaloacetate-decarboxylating): C3029_11770.
- Acetate => Acetyl-CoA. ATP + Acetate + CoA <=> AMP + Diphosphate + Acetyl-CoA (R00235, EC 6.2.1.1). Catalysed by acetyl-CoA synthetase: C3029_02005.
- CO2 => Formate. CO2 + Hydrogen <=> Formate (R12754, EC 1.17.98.5). Catalysed by formate dehydrogenase (hydrogenase) / hydrogen-dependent carbon dioxide reductase: C3029_02055.
- 10-Formyltetrahydrofolate => 5,10-Methenyltetrahydrofolate. 5,10-Methenyltetrahydrofolate + H2O <=> 10-Formyltetrahydrofolate + H+ (R01655, EC 3.5.4.9). Catalysed by methylenetetrahydrofolate dehydrogenase (NADP+) / methenyltetrahydrofolate cyclohydrolase: C3029_06245.
- 5,10-Methenyltetrahydrofolate => 5,10-Methylenetetrahydrofolate. 5,10-Methylenetetrahydrofolate + NADP+ <=> 5,10-Methenyltetrahydrofolate + NADPH (R01220, EC 1.5.1.5). Catalysed by methylenetetrahydrofolate dehydrogenase (NADP+) / methenyltetrahydrofolate cyclohydrolase: C3029_06245.
- 5,10-Methylenetetrahydrofolate => 5-Methyltetrahydrofolate. 5-Methyltetrahydrofolate + NAD+ <=> 5,10-Methylenetetrahydrofolate + NADH + H+ (R07168, EC 1.5.1.54). Catalysed by methylenetetrahydrofolate reductase (NADH): metF (C3029_01335).
- 6-Phospho-D-gluconate => 2-Dehydro-3-deoxy-6-phospho-D-gluconate. 6-Phospho-D-gluconate <=> 2-Dehydro-3-deoxy-6-phospho-D-gluconate + H2O (R02036, EC 4.2.1.12). Catalysed by phosphogluconate dehydratase: C3029_13710.
- Oxaloacetate => Phosphoenolpyruvate. ATP + Oxaloacetate <=> ADP + Phosphoenolpyruvate + CO2 (R00341, EC 4.1.1.49). Catalysed by phosphoenolpyruvate carboxykinase (ATP): C3029_21035.
- (S)-Malate <=> Pyruvate + CO2. (S)-Malate + NADP+ <=> Pyruvate + CO2 + NADPH + H+ (R00216, EC 1.1.1.40). Catalysed by malate dehydrogenase (oxaloacetate-decarboxylating)(NADP+): C3029_16375.
- D-Ribose 5-phosphate <=> 5-Phospho-alpha-D-ribose 1-diphosphate. ATP + D-Ribose 5-phosphate <=> AMP + 5-Phospho-alpha-D-ribose 1-diphosphate (R01049, EC 2.7.6.1). Catalysed by ribose-phosphate pyrophosphokinase: C3029_10425.
- Succinate semialdehyde <=> 4-Hydroxybutanoic acid. 4-Hydroxybutanoic acid + NAD+ <=> Succinate semialdehyde + NADH + H+ (R01644, EC 1.1.1.61). Catalysed by 4-hydroxybutyrate dehydrogenase / sulfolactaldehyde 3-reductase: C3029_01010.
- 2-Oxoglutarate => Succinyl-CoA. 2-Oxoglutarate + CoA + NAD+ <=> Succinyl-CoA + CO2 + NADH + H+ (R08549, EC 1.2.1.105). Catalysed by 2-oxoglutarate dehydrogenase E1 component: C3029_07270; dihydrolipoyl dehydrogenase: C3029_04330; 2-oxoglutarate dehydrogenase E2 component (dihydrolipoamide succinyltransferase): C3029_07275.
- alpha-D-Glucose 6-phosphate <=> beta-D-Fructose 6-phosphate (R02740, EC 5.3.1.9). Catalysed by glucose-6-phosphate isomerase: pgi.
- L-Serine => Ammonia + Pyruvate. L-Serine <=> Pyruvate + Ammonia (R00220, EC 4.3.1.17, 4.3.1.19). Catalysed by L-serine dehydratase: C3029_13495, C3029_17925, C3029_19560; threonine dehydratase: C3029_00360, C3029_19585.
- Ammonia => Carbamoyl phosphate. ATP + Ammonia + HCO3- <=> ADP + Carbamoyl phosphate + H2O (R00150, EC 2.7.2.2). Catalysed by carbamate kinase: C3029_00690, C3029_05215, C3029_06205, C3029_18300.
- Formate => CO2. Formate + NAD+ <=> H+ + CO2 + NADH (R00519, EC 1.17.1.9). Catalysed by formate dehydrogenase major subunit: C3029_01075, C3029_01080; formate dehydrogenase iron-sulfur subunit: C3029_01070; formate dehydrogenase subunit gamma: C3029_01065.
- D-Gluconic acid => 6-Phospho-D-gluconate. ATP + D-Gluconic acid <=> ADP + 6-Phospho-D-gluconate (R01737, EC 2.7.1.12). Catalysed by gluconokinase: idnK (C3029_03035), gntK (C3029_21205).
- Formaldehyde => Formate. S-Formylglutathione + H2O <=> Formate + Glutathione (R00527, EC 3.1.2.12). Catalysed by S-formylglutathione hydrolase: C3029_05380, C3029_14955.
- Formaldehyde => Formate. S-(Hydroxymethyl)glutathione + NAD+ <=> S-Formylglutathione + NADH + H+ (R06983, EC 1.1.1.284). Catalysed by S-(hydroxymethyl)glutathione dehydrogenase / alcohol dehydrogenase: C3029_05385.

## Modules complete in this genome
- Serine biosynthesis, glycerate-3P => serine (M00020)
- Cysteine biosynthesis, serine => cysteine (M00021)
- Citrate cycle, first carbon oxidation, oxaloacetate => 2-oxoglutarate (M00010)
- Citrate cycle, second carbon oxidation, 2-oxoglutarate => oxaloacetate (M00011)
- Glyoxylate cycle (M00012)
- Glycolysis, core module involving three-carbon compounds (M00002)
- PRPP biosynthesis, ribose-5P => PRPP (M00005)
- Glycolysis (Embden-Meyerhof pathway), glucose => pyruvate (M00001)
- Pentose phosphate pathway, non-oxidative phase, fructose-6P => ribose-5P (M00007)
- Citrate cycle (TCA cycle, Krebs cycle) (M00009)
- Glycine cleavage system (M00621)
- Phosphate acetyltransferase-acetate kinase pathway, acetyl-CoA => acetate (M00579)
- CAM (Crassulacean acid metabolism), dark (M00168)
- Pyruvate oxidation, pyruvate => acetyl-CoA (M00307)
- Methylcitrate cycle (M00982)
